diethylphosphate degradation in an organism or community that the file does not name
Subsystem of GCA_013393365.1 (dienerlab/2026_strain_course), a genome-scale metabolic model of an organism or community that the file does not name. It holds 5 reactions.

reaction | equation | compartment | EC | gene rule | PMID
Glycerone phosphate phosphohydrolase (alkaline optimum) | H2O + Glycerone-phosphate -> Phosphate + Glycerone | cytosol | 3.1.3.1 | - | -
thiamin monophosphate phosphohydrolase | H2O + Thiamine phosphate -> Phosphate + Thiamin | cytosol | 3.1.3.1 | - | -
4-Nitrophenyl phosphate phosphohydrolase | H2O + 4-Nitrophenyl phosphate -> Phosphate + PNP | cytosol | 3.1.3.1 | - | -
2-Amino-4-hydroxy-6-(erythro-1,2,3-trihydroxypropyl) dihydropteridine triphosphate phosphohydrolase (alkaline optimum) | 3 H2O + 7,8-Dihydroneopterin 3'-triphosphate -> 3 Phosphate + 2 H+ + Dihydroneopterin | cytosol | 3.1.3.1 | - | -
alkaline phosphatase | H2O + ethylphosphate -> Phosphate + Ethanol | cytosol | 3.1.3.1 | - | -